Result_H_sapiens_RECON1 (ankueken/SCC): Sphingolipid Metabolism
Organism: Homo sapiens
18 reactions and 13 genes.

1. Glucosylceramidase
   H2O + Gluside hs c → D-Glucose + Crm hs c  (cytosol)
   Genes: GBA1 or GBA1 or GBA1 or GBA1 or GBA1

2. Ceramide kinase
   ATP + Crm hs c → H+ + ADP + Crmp hs c  (cytosol)
   Genes: CERK or CERK

3. Sphingomyelin synthase (homo sapiens)
   Pchol hs c + Crm hs c → Dag hs c + Sphmyln hs c  (cytosol)
   Genes: SGMS1

4. Sphingomyelin deacylase
   H2O + Sphmyln hs c → Rtotal c + Spc hs c  (cytosol)

5. Sphingomyelinase
   H2O + Spc hs c → H+ + Choline phosphate C5H13NO4P + Sphings c  (cytosol)

6. Sphingosine kinase, EC 2.7.1.91
   ATP + Sphings c → H+ + ADP + Sphs1p c  (cytosol)
   Genes: SPHK2

7. Serine C palmitoyltransferase, EC 2.3.1.50
   H+ + L-Serine + Palmitoyl-CoA (n-C16:0CoA) → CO2 + 3 Dehydrosphinganine C18H38NO2 + CoA  (cytosol)
   Genes: SPTLC1 and SPTLC2

8. 3 Dehydrosphinganine reductase, EC 1.1.1.102
   H+ + NADPH + 3 Dehydrosphinganine C18H38NO2 → NADP+ + Sphinganine C18H40NO2  (cytosol)
   Genes: KDSR

9. Dihydrosphingosine N-acyltransferase
   Sphinganine C18H40NO2 + Rtotalcoa c → H+ + CoA + Dhcrm hs c  (cytosol)

10. Dihydroceramide desaturase
   NADP+ + Dhcrm hs c → H+ + NADPH + Crm hs c  (cytosol)
   Genes: DEGS1 or DEGS1

11. Dihydroceramide desaturase
   Dhcrm hs c + FAD → Crm hs c + FADH2  (cytosol)
   Genes: DEGS1 or DEGS1

12. Sphingolipid long chain base kinase  sphinganine, EC 2.7.1.91
   ATP + Sphinganine C18H40NO2 → H+ + ADP + Sphinganine 1 phosphate C18H39NO5P  (cytosol)
   Genes: SPHK2

13. Sphingoid base phosphate phosphatase  sphinganine 1 phosphatase   endoplasmic reticulum, EC 3.1.3, 3.1.3.-, 3.1.3.4
   H2O + Sphinganine 1 phosphate C18H39NO5P → Phosphate + Sphinganine C18H40NO2  (endoplasmic reticulum)
   Genes: SGPP1

14. Sphingoid base-phosphate phosphatase (sphinganine 1-phosphatase), endoplasmic reticulum, EC 3.1.3.4
   H2O + Sphs1p c → Phosphate + Sphings c  (endoplasmic reticulum)
   Genes: SGPP1

15. Sphingosine-1-phosphate lyase
   H2O + Sphs1p c → H+ + Ethanolamine phosphate C2H7NO4P + Hexadecanoate (n-C16:0)  (endoplasmic reticulum)
   Genes: SGPL1

16. Sphingomyelin phosphodiesterase 3, neutral membrane (neutral sphingomyelinase II)
   H2O + Sphmyln hs c → H+ + Crm hs c + Choline phosphate C5H13NO4P  (lysosome)
   Genes: SMPD3 or SMPD3

17. N-acylsphingosine amidohydrolase
   H2O + Crm hs c → Rtotal c + Sphings c  (lysosome)
   Genes: ASAH1 or ASAH1

18. Ceramide glucosyltransferase
   Crm hs c + UDPglucose → H+ + Gluside hs c + UDP  (endoplasmic reticulum)
   Genes: UGCG

Genes: KDSR, ASAH1, CERK, DEGS1, GBA1, SPTLC1, SPTLC2, SGPP1, SGPL1, SPHK2, SMPD3, SGMS1, UGCG